Serinicoccus-marinus (paromita98/RECONSTRUCTION-OF-GENOME-SCALE-METABOLIC-MODEL): methylglyoxal degradation I
Organism: Serinicoccus marinus
3 reactions.

1. (R)-S-Lactoylglutathione hydrolase, EC 3.1.2.6, 3.1.2.8
   H2O + (R)-S-Lactoylglutathione → H+ + D-Lactate + GSH  (cytosol)
   KEGG R01736; MetaNetX MNXR100353

2. (R)-S-Lactoylglutathione methylglyoxal-lyase (isomerizing), EC 4.4.1.5
   (R)-S-Lactoylglutathione ⇌ 2-Oxopropanal + GSH  (cytosol)
   KEGG R02530; MetaNetX MNXR100355

3. S-(2-Hydroxyacyl)glutathione hydrolase, EC 3.1.2.6, 3.1.2.8
   H2O + S-(2-Hydroxyacyl)glutathione → GSH + 2-Hydroxy carboxylate  (cytosol)
   KEGG R04090; MetaNetX MNXR108648